One subsystem of KBase model GCF_000812665.2, a genome-scale metabolic model of Falsihalocynthiibacter arcticus: 7 reactions and 4 genes.
The model file names no subsystems; reactions are grouped by the subsystem or pathway that their identifiers have in BiGG, VMH, KEGG or MetaCyc, so a group may be only a fragment of its pathway.

1. ATP:4-amino-5-hydroxymethyl-2-methylpyrimidine 5-phosphotransferase, EC 2.7.1.49
   ATP + Toxopyrimidine ⇌ ADP + H+ + 4-Amino-5-phosphomethyl-2-methylpyrimidine  (cytosol)
   Genes: RC74_RS03660

2. ATP:4-amino-2-methyl-5-phosphomethylpyrimidine phosphotransferase, EC 2.7.4.7
   ATP + H+ + 4-Amino-5-phosphomethyl-2-methylpyrimidine ⇌ ADP + 4-Amino-2-methyl-5-diphosphomethylpyrimidine  (cytosol)
   Genes: RC74_RS03660

3. 2-methyl-4-amino-5-hydroxymethylpyrimidine-diphosphate:4-methyl-5-(2-phosphoethyl)-thiazole 2-methyl-4-aminopyridine-5-methenyltransferase, EC 2.5.1.3
   4-Methyl-5--2-phosphoethyl-thiazole + 4-Amino-2-methyl-5-diphosphomethylpyrimidine ⇌ PPi + Thiamine phosphate  (cytosol)
   Genes: RC74_RS03640

4. ATP:thiamin-phosphate phosphotransferase, EC 2.7.4.16
   ATP + H+ + Thiamine phosphate → ADP + TPP  (cytosol)

5. ATP:thiamine diphosphotransferase, EC 2.7.6.2
   ATP + Thiamin ⇌ AMP + TPP + H+  (cytosol)
   Genes: RC74_RS00375

6. glycine oxidase, EC 1.4.3.19
   Glycine → 3 H+ + Iminoglycine  (cytosol)
   Genes: RC74_RS03655

7. 1-Deoxy-D-xylulose-5-phosphate pyruvate-lyase (carboxylating), EC 2.2.1.7
   Pyruvate + H+ + Glyceraldehyde3-phosphate → CO2 + 1-deoxy-D-xylulose5-phosphate  (cytosol)

Genes: RC74_RS03640, RC74_RS03660, RC74_RS03655, RC74_RS00375

Subsystem: Thiamine metabolism